SRR9220050.asm1 (Gibbons-Lab/2021_microbiome_course_data): Xylan Metabolism
Organism: an organism or community that the file does not name
4 reactions and 1 gene.
The model file names no subsystems; reactions are grouped by the subsystem or pathway that their identifiers have in BiGG, VMH, KEGG or MetaCyc, so a group may be only a fragment of its pathway.

1. Alpha-glucuronidase, de-branching xylan
   H2O + Xylan (4 backbone units, 1 glcur side chain) ⇌ D-Glucuronate + Xylotetraose  (cytosol)
   MetaNetX MNXR100232

2. Exo-xylosidase
   3 H2O + Xylotetraose ⇌ 4 D-Xylose  (cytosol)
   Genes: k141_66_17
   MetaNetX MNXR105258

3. Exo-xylosidase
   2 H2O + Xylotriose ⇌ 3 D-Xylose  (cytosol)
   Genes: k141_66_17
   MetaNetX MNXR105259

4. Exo-xylosidase
   H2O + Xylobiose ⇌ 2 D-Xylose  (cytosol)
   Genes: k141_66_17
   MetaNetX MNXR105260